One subsystem of iCY1106_github_orig (zoey-rw/soil_microbe_GEMs), a genome-scale metabolic model of an organism or community that the file does not name: 28 reactions and 39 genes.

- 2 H+ + glycerone phosphate + NADH → nad+ + glycerol 3-phosphate in the cytoplasm. glycerol-3-phosphate dehydrogenase (NAD[c] +) (EC 1.1.1.8), encoded by (MA-297-214) or (MA-090-169).
- FAD + glycerol 3-phosphate → H+ + FADH2 + glycerone phosphate in the mitochondrion. glycerol-3-phosphate dehydrogenase (EC 1.1.5.3), encoded by MA-184-87.
- acyl-coa + Acylglycerophosphoinositol ⇌ 4 H+ + CoA + 1-phosphatidyl-1d-myo-inositols in the cytoplasm. elongation of very long chain fatty acids protein 2 (EC 2.3.1.-), encoded by MA-095-2.
- acyl-coa + 1-Acyl-sn-glycero-3-phosphoglycerol ⇌ 5 H+ + CoA + phosphatidylglycerol in the cytoplasm. elongation of very long chain fatty acids protein 2 (EC 2.3.1.-), encoded by MA-120-272.
- H+ + phosphatidylserine → CO2 + phosphatidylethanolamine in the extracellular. phosphatidylserine decarboxylase (EC 4.1.1.65), encoded by MA-153-630.
- H+ + phosphatidylserine → CO2 + phosphatidylethanolamine in the mitochondrion. phosphatidylserine decarboxylase (EC 4.1.1.65), encoded by MA-297-259.
- 2 H+ + 0.342 hexadecanoyl-coa + 0.067 octadecanoyl-coa + 0.0043 Eicosanoyl-CoA + 0.026 Docosanoyl-CoA + 0.21 octadecenoyl-coa + 0.175 linoleoyl-CoA + 0.0387 gamma-Linolenoyl-CoA + 0.118 Arachidonyl-CoA + 0.004 Icosenoyl-CoA + 0.015 (11Z,14Z)-Icosadienoyl-CoA + 1-Acyl-sn-glycero-3-phosphoserine ⇌ CoA + phosphatidylserine in the cytoplasm. elongation of very long chain fatty acids protein 2 (EC 2.3.1.-), encoded by (MA-184-459) or (MA-120-272).
- phosphatidylserine + ethanolamine ⇌ l-serine + phosphatidylethanolamine in the cytoplasm. phosphatidylserine synthase 2 (EC 2.7.8.29), encoded by (MA-182-36) or (MA-120-163).
- H2O + phosphatidylethanolamine → H+ + phosphatidate + ethanolamine in the cytoplasm. Phospholipase D (EC 3.1.4.4), encoded by (MA-173-87) or (MA-213-636) or (MA-326-159).
- adenosine 5'-triphosphate + ethanolamine → H+ + adenosine 5'-diphosphate + phosphoryl-ethanolamine in the cytoplasm. ethanolamine kinase (EC 2.7.1.82), encoded by MA-090-152.
- CTP C9H12N3O14P3 + phosphatidate ⇌ H+ + diphosphate + cdpdiacylglycerol in the cytoplasm. phosphatidate cytidylyltransferase (EC 2.7.7.41), encoded by (MA-184-22) or (MA-189-89).
- phosphatidylethanolamine + acyl-carrier protein → 2 H+ + l-lysophosphatidylethanolamine + x in the cytoplasm. phospholipase A2 (EC 3.1.1.4), encoded by (MA-073-506) or (MA-101-497) or (MA-067-163) or (MA-101-668).
- 0.202 hexadecanoyl-coa + 0.056 octadecanoyl-coa + 0.0124 Eicosanoyl-CoA + 0.016 Docosanoyl-CoA + 0.228 octadecenoyl-coa + 0.1116 linoleoyl-CoA + 0.121 gamma-Linolenoyl-CoA + 0.225 Arachidonyl-CoA + 0.015 Icosenoyl-CoA + 0.013 (11Z,14Z)-Icosadienoyl-CoA + l-lysophosphatidylethanolamine → CoA + phosphatidylethanolamine in the cytoplasm. lysophosphatidylcholine acyltransferase (EC 2.3.1.23), encoded by (MA-120-272) or (MA-184-459).
- s-adenosyl-l-methionine + phosphatidylethanolamine → H+ + s-adenosyl-l-homocysteine + phosphatidyl-n-methylethanolamines in the cytoplasm. phosphatidylethanolamine N-methyltransferase (EC 2.1.1.17), encoded by (MA-162-92) or (MA-189-112).
- s-adenosyl-l-methionine + phosphatidyl-n-methylethanolamines → H+ + s-adenosyl-l-homocysteine + Phosphatidyl-N-dimethylethanolamine in the cytoplasm. methlene-fatty-acyl-phospholipid sythnase (EC 2.1.1.16), encoded by MA-090-442.
- s-adenosyl-l-methionine + Phosphatidyl-N-dimethylethanolamine → H+ + s-adenosyl-l-homocysteine + phosphatidylcholine in the cytoplasm. methlene-fatty-acyl-phospholipid sythnase (EC 2.1.1.16), encoded by MA-090-442.
- H2O + phosphatidylcholine → choline + phosphatidate in the cytoplasm. Phospholipase D (EC 3.1.4.4), encoded by (MA-173-87) or (MA-213-636) or (MA-326-159).
- adenosine 5'-triphosphate + choline → H+ + adenosine 5'-diphosphate + choline phosphate in the cytoplasm. choline kinase (EC 2.7.1.32), encoded by (MA-027-2) or (MA-182-150).
- H+ + CTP C9H12N3O14P3 + choline phosphate → diphosphate + cdp-choline in the cytoplasm. choline-phosphate cytidylyltransferase (EC 2.7.7.15), encoded by MA-073-290.
- H+ + l-serine + phosphatidylcholine → phosphatidylserine + cardiolipin in the cytoplasm. phosphatidylserine synthase 1 (EC 2.7.8.-), encoded by MA-055-157.
- H2O + cardiolipin → carboxylate + monolysocardiolipin in the cytoplasm. cardiolipin-specific phospholipase (EC 3.1.1.-), encoded by MA-073-687.
- H+ + phosphatidylserine → CO2 + phosphatidylethanolamine in the cytoplasm. phosphatidylserine decarboxylase (EC 4.1.1.65), encoded by (MA-072-348) or (MA-073-672) or (MA-153-479) or (MA-210-286).
- H+ + H2O + phosphatidylethanolamine → 0.202 Palmitic acid + 0.056 octadecanoate + 0.0124 Icosanoic acid + 0.016 Docosanoic acid + 0.228 octadecenoate + 0.1116 linoleate + 0.121 gamma-Linolenic acid + 0.015 Eicosenoic acid + 0.013 Icosadienoic acid + 0.225 arachidonic acid + l-lysophosphatidylethanolamine in the cytoplasm. phospholipase A2 (EC 3.1.1.4), encoded by (MA-073-506) or (MA-101-497) or (MA-067-163) or (MA-101-668).
- H2O + l-lysophosphatidylethanolamine → H+ + carboxylate + glycerophosphoethanolamine in the cytoplasm. Lysophospholipase (EC 3.1.1.5), encoded by (MA-090-247) or (MA-153-675) or (MA-184-266) or (MA-067-163).
- H2O + glycerophosphoethanolamine → glycerol 3-phosphate + ethanolamine in the cytoplasm. glycerophosphoryl diester phosphodiesterase (EC 3.1.4.46), encoded by MA-189-415.
- H2O + acetylcholine → H+ + acetate + choline in the extracellular. cholinesterase (EC 3.1.1.7), encoded by MA-213-365.
- 4 H+ + NADPH + acylglycerone phosphates → NADP+ + 1-acyl-sn-glycerol 3-phosphate in the cytoplasm. Acylglycerone-phosphate reductase (EC 1.1.1.101), encoded by MA-210-205.
- H+ + H2O + Phosphatidylglycerophosphate → orthophosphate + phosphatidylglycerol in the mitochondrion. phosphatidylglycerophosphatase (EC 3.1.3.27), encoded by MA-112-229.

Genes: MA-297-214, MA-090-169, MA-184-87, MA-173-87, MA-213-636, MA-326-159, MA-184-22, MA-189-89, MA-095-2, MA-073-687, MA-120-272, MA-182-36, MA-120-163, MA-072-348, MA-073-672, MA-153-479, MA-210-286, MA-153-630, MA-297-259, MA-184-459, MA-073-506, MA-101-497, MA-067-163, MA-101-668, MA-090-247, MA-153-675, MA-184-266, MA-189-415, MA-090-152, MA-162-92, MA-189-112, MA-090-442, MA-213-365, MA-027-2, MA-182-150, MA-073-290, MA-210-205, MA-112-229, MA-055-157

Subsystem: Lipid Metabolism:Glycerophospholipid metabolism